One subsystem of ZS_bin_23_pep (JianfengLiu1/Biohydrogen_GEMs_iMeta), a genome-scale metabolic model of an organism or community that the file does not name: 14 reactions and 8 genes.
The model file names no subsystems; reactions are grouped by the subsystem or pathway that their identifiers have in BiGG, VMH, KEGG or MetaCyc, so a group may be only a fragment of its pathway.

1. Aspartate kinase, EC 2.7.2.4
   L-Aspartate + ATP <=> 4-Phospho-L-aspartate + ADP  (cytosol)
   Genes: ZS_bin_23_GM001082

2. Aspartate-semialdehyde dehydrogenase, EC 1.2.1.11
   L-Aspartate 4-semialdehyde + Nicotinamide adenine dinucleotide phosphate + Phosphate <=> 4-Phospho-L-aspartate + H+ + Nicotinamide adenine dinucleotide phosphate - reduced  (cytosol)
   Genes: ZS_bin_23_GM001210

3. L-allo-threonine dehydrogenase, EC 1.1.1.381
   L-Allo-threonine + Nicotinamide adenine dinucleotide phosphate <=> L-2-Amino-3-oxobutanoate + H+ + Nicotinamide adenine dinucleotide phosphate - reduced  (cytosol)

4. Homoserine dehydrogenase (NADPH), EC 1.1.1.3
   L-Homoserine + Nicotinamide adenine dinucleotide phosphate <=> L-Aspartate 4-semialdehyde + H+ + Nicotinamide adenine dinucleotide phosphate - reduced  (cytosol)
   Genes: ZS_bin_23_GM001081

5. Dihydrodipicolinate synthase
   L-Aspartate 4-semialdehyde + Pyruvate => 2,3-Dihydrodipicolinate + 2 H2O + H+  (cytosol)
   Genes: ZS_bin_23_GM001211

6. Dihydrodipicolinate reductase (NADPH), EC 1.3.1.26
   2,3-Dihydrodipicolinate + H+ + Nicotinamide adenine dinucleotide phosphate - reduced => Nicotinamide adenine dinucleotide phosphate + 2,3,4,5-Tetrahydrodipicolinate  (cytosol)

7. Tetrahydrodipicolinate succinylase, EC 2.3.1.117
   H2O + Succinyl-CoA + 2,3,4,5-Tetrahydrodipicolinate => Coenzyme A + N-Succinyl-2-L-amino-6-oxoheptanedioate  (cytosol)

8. Succinyldiaminopimelate transaminase, EC 2.6.1.17
   2-Oxoglutarate + N-Succinyl-LL-2,6-diaminoheptanedioate <=> L-Glutamate + N-Succinyl-2-L-amino-6-oxoheptanedioate  (cytosol)
   Genes: ZS_bin_23_GM001339

9. Succinyl-diaminopimelate desuccinylase, EC 3.5.1.18
   H2O + N-Succinyl-LL-2,6-diaminoheptanedioate => LL-2,6-Diaminoheptanedioate + Succinate  (cytosol)

10. Diaminopimelate epimerase, EC 5.1.1.7
   LL-2,6-Diaminoheptanedioate <=> Meso-2,6-Diaminoheptanedioate  (cytosol)

11. Diaminopimelate decarboxylase, EC 4.1.1.20
   Meso-2,6-Diaminoheptanedioate + H+ => CO2 + L-Lysine  (cytosol)
   Genes: ZS_bin_23_GM001290

12. L-allo-Threonine Aldolase
   L-Allo-threonine => Acetaldehyde + Glycine  (cytosol)
   Genes: ZS_bin_23_GM000211

13. Threonine synthase, EC 4.2.3.1
   H2O + O-Phospho-L-homoserine => Phosphate + L-Threonine  (cytosol)
   Genes: ZS_bin_23_GM001297

14. Threonine aldolase, EC 4.1.2.48, 4.1.2.5
   L-Threonine => Acetaldehyde + Glycine  (cytosol)
   Genes: ZS_bin_23_GM000211

Genes: ZS_bin_23_GM001210, ZS_bin_23_GM001082, ZS_bin_23_GM001290, ZS_bin_23_GM001211, ZS_bin_23_GM001081, ZS_bin_23_GM001339, ZS_bin_23_GM000211, ZS_bin_23_GM001297

Subsystem: Threonine and Lysine Metabolism